# Lipopolysaccharide biosynthesis - Pseudomonas monteilii SB3101
KEGG pathway pmot00540
Organism: Pseudomonas monteilii SB3101 (Prokaryotes > Bacteria > other Gammaproteobacteria > Pseudomonas)
Genes are placed on KEGG's reference pathway by orthology. The organism may not use every step.
Class: Metabolism > Glycan biosynthesis and metabolism

[KDO2-lipid A biosynthesis, Raetz pathway, LpxL-LpxM type (module M00060, partly present)]
1) UDP-N-acetyl-alpha-D-glucosamine => UDP-3-O-(3-hydroxytetradecanoyl)-N-acetylglucosamine. (3R)-3-Hydroxytetradecanoyl-[acyl-carrier protein] + UDP-N-acetyl-alpha-D-glucosamine <=> Acyl-carrier protein + UDP-3-O-(3-hydroxytetradecanoyl)-N-acetylglucosamine (R04567, EC 2.3.1.129). Catalysed by UDP-N-acetylglucosamine acyltransferase: X970_04140.
2) UDP-3-O-(3-hydroxytetradecanoyl)-N-acetylglucosamine => UDP-3-O-(3-hydroxytetradecanoyl)-D-glucosamine. UDP-3-O-(3-hydroxytetradecanoyl)-N-acetylglucosamine + H2O <=> UDP-3-O-(3-hydroxytetradecanoyl)-D-glucosamine + Acetate (R04587, EC 3.5.1.108). Catalysed by UDP-3-O-[3-hydroxymyristoyl] N-acetylglucosamine deacetylase: lpxC (X970_21050).
3) UDP-3-O-(3-hydroxytetradecanoyl)-D-glucosamine => UDP-2,3-bis(3-hydroxytetradecanoyl)glucosamine. UDP-3-O-(3-hydroxytetradecanoyl)-D-glucosamine + (3R)-3-Hydroxytetradecanoyl-[acyl-carrier protein] <=> UDP-2,3-bis(3-hydroxytetradecanoyl)glucosamine + Acyl-carrier protein (R04550, EC 2.3.1.191). Catalysed by UDP-3-O-[3-hydroxymyristoyl] glucosamine N-acyltransferase: X970_04130.
4) UDP-2,3-bis(3-hydroxytetradecanoyl)glucosamine => Lipid X. UDP-2,3-bis(3-hydroxytetradecanoyl)glucosamine + H2O <=> UMP + Lipid X (R04549, EC 3.6.1.54). Catalysed by UDP-2,3-diacylglucosamine hydrolase: X970_14065.
5) UDP-2,3-bis(3-hydroxytetradecanoyl)glucosamine + Lipid X => Lipid A disaccharide. UDP-2,3-bis(3-hydroxytetradecanoyl)glucosamine + Lipid X <=> UDP + Lipid A disaccharide (R04606, EC 2.4.1.182). Catalysed by lipid-A-disaccharide synthase: X970_04145.
6) Lipid A disaccharide => 2,3,2'3'-Tetrakis(3-hydroxytetradecanoyl)-D-glucosaminyl-1,6-beta-D-glucosamine 1,4'-bisphosphate. ATP + Lipid A disaccharide <=> ADP + 2,3,2'3'-Tetrakis(3-hydroxytetradecanoyl)-D-glucosaminyl-1,6-beta-D-glucosamine 1,4'-bisphosphate (R04657, EC 2.7.1.130). Catalysed by tetraacyldisaccharide 4'-kinase: X970_05605.
7) 2,3,2'3'-Tetrakis(3-hydroxytetradecanoyl)-D-glucosaminyl-1,6-beta-D-glucosamine 1,4'-bisphosphate => 3-Deoxy-D-manno-octulosonyl-lipid IV(A). 2,3,2'3'-Tetrakis(3-hydroxytetradecanoyl)-D-glucosaminyl-1,6-beta-D-glucosamine 1,4'-bisphosphate + CMP-3-deoxy-D-manno-octulosonate <=> 3-Deoxy-D-manno-octulosonyl-lipid IV(A) + CMP (R04658, EC 2.4.99.12). Catalysed by 3-deoxy-D-manno-octulosonic-acid transferase: X970_23180.
8) 3-Deoxy-D-manno-octulosonyl-lipid IV(A) => KDO2-lipid IVA. 3-Deoxy-D-manno-octulosonyl-lipid IV(A) + CMP-3-deoxy-D-manno-octulosonate <=> KDO2-lipid IVA + CMP (R05074, EC 2.4.99.13). Catalysed by 3-deoxy-D-manno-octulosonic-acid transferase: X970_23180.
9) KDO2-lipid IVA => Lauroyl-KDO2-lipid IV(A). Dodecanoyl-[acyl-carrier protein] + KDO2-lipid IVA <=> Lauroyl-KDO2-lipid IV(A) + Acyl-carrier protein (R05146, EC 2.3.1.241). Catalysed by Kdo2-lipid IVA lauroyltransferase/acyltransferase: X970_04785, X970_25975.
10) Lauroyl-KDO2-lipid IV(A) => KDO2-lipid A. Reaction R05075. No gene is listed for this step.

[Further reactions]
- 1-Dephospho-KDO2-lipid A => 1-PEtN-KDO2-lipid A. Phosphatidylethanolamine + 1-Dephospho-KDO2-lipid A <=> Diacylglycerol + 1-PEtN-KDO2-lipid A (R12202, EC 2.7.8.43). Catalysed by lipid A ethanolaminephosphotransferase: X970_18930, X970_25770.
- Lipid IVB => Deacyl-lipid IVB. Lipid IVB + H2O <=> Deacyl-lipid IVB + (R)-3-Hydroxymyristic acid (R12198, EC 3.1.1.-). Catalysed by lipid A 3-O-deacylase: X970_10965, X970_12855.
- 2,3,2'3'-Tetrakis(3-hydroxytetradecanoyl)-D-glucosaminyl-1,6-beta-D-glucosamine 1,4'-bisphosphate => Deacyl-lipid IVA. 2,3,2'3'-Tetrakis(3-hydroxytetradecanoyl)-D-glucosaminyl-1,6-beta-D-glucosamine 1,4'-bisphosphate + H2O <=> Deacyl-lipid IVA + (R)-3-Hydroxymyristic acid (R12199, EC 3.1.1.-). Catalysed by lipid A 3-O-deacylase: X970_10965, X970_12855.
- KDO2-lipid A => KDO2-lipid A 1-(2-aminoethyl diphosphate). Phosphatidylethanolamine + KDO2-lipid A <=> Diacylglycerol + KDO2-lipid A 1-(2-aminoethyl diphosphate) (R11555, EC 2.7.8.43). Catalysed by lipid A ethanolaminephosphotransferase: X970_18930, X970_25770.
- KDO2-lipid A 1-(2-aminoethyl diphosphate) => KDO2-lipid A 1,4'-bis(2-aminoethyl diphosphate). Phosphatidylethanolamine + KDO2-lipid A 1-(2-aminoethyl diphosphate) <=> Diacylglycerol + KDO2-lipid A 1,4'-bis(2-aminoethyl diphosphate) (R11557, EC 2.7.8.43). Catalysed by lipid A ethanolaminephosphotransferase: X970_18930, X970_25770.
- KDO2-lipid A => (S)-2-Hydroxymyristate-modified lipid A. KDO2-lipid A + 2-Oxoglutarate + Oxygen <=> (S)-2-Hydroxymyristate-modified lipid A + Succinate + CO2 (R12210, EC 1.14.11.-). Catalysed by beta-hydroxylase: X970_15530, X970_18810.
- Octadecanoyl-[acyl-carrier protein] + H. pylori KDO2-lipid IVA <=> Stearoyl-KDO2-lipid IVA + Acyl-carrier protein (R12193, EC 2.3.1.-). Catalysed by Kdo2-lipid IVA lauroyltransferase/acyltransferase: X970_04785, X970_25975.
- 3-Deoxy-D-manno-octulosonyl-lipid IV(A) + CMP-3-deoxy-D-manno-octulosonate <=> Di[3-deoxy-D-manno-octulosonyl]-lipid IV(A) + CMP (R06285, EC 2.4.99.13). Catalysed by 3-deoxy-D-manno-octulosonic-acid transferase: X970_23180.

[Other genes on the map]
- X970_02180: lipid
- X970_00010: ADP-heptose:LPS heptosyl transferase [K02841; EC 2.4.99.23]
- X970_00005: ADP-heptose--LPS heptosyltransferase [K02843; EC 2.4.99.24]
- X970_00020: lipopolysaccharide core heptose(I) kinase RfaP [K02848; EC 2.7.1.235]
- X970_08645: membrane protein [K19353; EC 2.7.8.-]
- X970_00015: glucosyltransferase [K02844; EC 2.4.1.-]
